ModelinRefCondition_ump (SystemsBioinformatics/cbmpy): Riboflavin metabolism
Organism: an organism or community that the file does not name
3 reactions.
The model file names no subsystems; reactions are grouped by the subsystem or pathway that their identifiers have in BiGG, VMH, KEGG or MetaCyc, so a group may be only a fragment of its pathway.

1. acid phosphatase (FMN) (ACP1_FMN), EC 3.1.3.102, 3.1.3.2
   H2O + FMN → Phosphate + Riboflavin  (cytosol)

2. GTP cyclohydrolase II (GTPCII)
   3 H2O + GTP → 2 H+ + Diphosphate + Formate + 2,5-Diamino-6-hydroxy-4-(5'-phosphoribosylamino)-pyrimidine  (cytosol)

3. diaminohydroxyphosphoribosylaminopyrimidine deaminase (DHPPDA)
   H+ + H2O + 2,5-Diamino-6-hydroxy-4-(5'-phosphoribosylamino)-pyrimidine → Ammonium + 5-Amino-6-(5'-phosphoribosylamino)uracil  (cytosol)